One subsystem of CP076683 (sDiegoMart/coralme), a genome-scale metabolic model of an organism or community that the file does not name: 13 reactions and 20 genes.
The model file names no subsystems; reactions are grouped by the subsystem or pathway that their identifiers have in BiGG, VMH, KEGG or MetaCyc, so a group may be only a fragment of its pathway.

1. Agmatine deaminase, EC 3.5.3.12
   H2O + Agmatine → Ammonium + H+ + N-Carbamoylputrescine  (cytosol)
   Genes: G_PA14_03810
   Rhea 18037, 18038; KEGG R01416; MetaNetX MNXR95529

2. N-carbamoylputrescine amidohydrolase, EC 3.5.1.53
   2 H2O + 2 H+ + N-Carbamoylputrescine → Ammonium + Bicarbonate + Putrescine  (cytosol)
   Genes: G_PA14_03830
   MetaNetX MNXR96483

3. Allantoinase, EC 3.5.2.5
   H2O + Allantoin → H+ + Allantoate  (cytosol)
   Genes: G_PA14_44830
   Rhea 30819, 30821; MetaNetX MNXR95769

4. Carbamate kinase, EC 2.7.2.2
   ATP + Ammonium + CO2 ⇌ ADP + 2 H+ + Carbamoyl phosphate  (cytosol)
   Genes: G_PA14_68350
   Rhea 10152, 10153; KEGG R00150; MetaNetX MNXR96482

5. Carboxylic acid dissociation, EC 4.2.1.1
   H2O + CO2 ⇌ Carbonic acid  (cytosol)
   Genes: G_PA14_01240
   MetaNetX MNXR138493

6. Ureidoglycolate hydrolase, EC 3.5.1.116, 3.5.3.19, 4.3.2.3
   H2O + 2 H+ + (-)-Ureidoglycolate → 2 Ammonium + CO2 + Glyoxylate  (cytosol)
   Genes: G_PA14_44860
   Rhea 19809, 19810; KEGG R00469; MetaNetX MNXR105091

7. Nitrate reductase (Ubiquinol-8), EC 1.7.99.4
   Ubiquinol-8 [cytosol] + Nitrate [periplasm] → H2O [periplasm] + Ubiquinone-8 [cytosol] + Nitrite [periplasm]
   Genes: G_PA14_49210 and G_PA14_49220 and G_PA14_49230 and G_PA14_49250 and G_PA14_49260 and G_PA14_49270
   Rhea 29123, 29124; MetaNetX MNXR101987

8. Nitrate reductase (Ubiquinol-8), EC 1.7.99.4
   Ubiquinol-9 [cytosol] + Nitrate [periplasm] → H2O [periplasm] + Nitrite [periplasm] + Ubiquinone-9 [cytosol]
   Genes: G_PA14_49210 and G_PA14_49220 and G_PA14_49230 and G_PA14_49250 and G_PA14_49260 and G_PA14_49270
   Rhea 29123, 29124; MetaNetX MNXR101987

9. Nitrous oxide reductase (nadh), EC 1.7.99.6, 1.7.2.4
   2 Ferrocytochrome c [cytosol] + Nitrous oxide [periplasm] → H2O [periplasm] + 2 Ferricytochrome c [cytosol] + Nitrogen [periplasm]
   Genes: PA14_20200 and PA14_20190 and PA14_20180 and PA14_20170 and PA14_20150 and PA14_06740
   MetaNetX MNXR101796

10. Ferredoxin-nitrate reductase, EC 1.7.7.2, 1.7.99.4
   2 H+ + Nitrate + 2 Ferredoxin oxided form 2Fe 2S → H2O + Nitrite + 2 Ferredoxin oxided form 2Fe 2S  (cytosol)
   Genes: G_PA14_41560
   KEGG R00791; MetaNetX MNXR101913

11. Nitrite reductase (NO forming)
   2 H+ + Ferrocytochrome c + Nitrite → H2O + Ferricytochrome c + Nitric oxide  (cytosol)

12. Nitric oxide dioxygenase, EC 1.14.12.17
   2 O2 + NADH + 2 Nitric oxide → H+ + NAD+ + 2 Nitrate  (cytosol)
   Genes: G_PA14_29640
   Rhea 19469, 19470; KEGG R05724; MetaNetX MNXR101996

13. Nitric oxide dioxygenase, EC 1.14.12.17
   2 O2 + NADPH + 2 Nitric oxide → H+ + NADP+ + 2 Nitrate  (cytosol)
   Genes: G_PA14_29640
   Rhea 19465, 19466; KEGG R05725; MetaNetX MNXR101997

Subsystem: Nitrogen metabolism